SRR9275175.asm1 (Gibbons-Lab/2021_microbiome_course_data): Transport, Inner Membrane (part 1 of 2)
Organism: an organism or community that the file does not name
211 reactions and 68 genes.
The model file names no subsystems; reactions are grouped by the subsystem or pathway that their identifiers have in BiGG, VMH, KEGG or MetaCyc, so a group may be only a fragment of its pathway.

1. 1,2 diacylglycerol transport via flipping (periplasm to cytoplasm, n-C12:0)
   1,2-Diacyl-sn-glycerol (didodecanoyl, n-C12:0) [periplasm] => 1,2-Diacyl-sn-glycerol (didodecanoyl, n-C12:0) [cytosol]

2. 1,2 diacylglycerol transport via flipping (periplasm to cytoplasm, n-C14:0)
   1,2-Diacyl-sn-glycerol (ditetradecanoyl, n-C14:0) [periplasm] => 1,2-Diacyl-sn-glycerol (ditetradecanoyl, n-C14:0) [cytosol]

3. 1,2 diacylglycerol transport via flipping (periplasm to cytoplasm, n-C14:1)
   1,2-Diacyl-sn-glycerol (ditetradec-7-enoyl, n-C14:1) [periplasm] => 1,2-Diacyl-sn-glycerol (ditetradec-7-enoyl, n-C14:1) [cytosol]

4. 1,2 diacylglycerol transport via flipping (periplasm to cytoplasm, n-C16:0)
   1,2-Diacyl-sn-glycerol (dihexadecanoyl, n-C16:0) [periplasm] => 1,2-Diacyl-sn-glycerol (dihexadecanoyl, n-C16:0) [cytosol]

5. 1,2 diacylglycerol transport via flipping (periplasm to cytoplasm, n-C16:1)
   1,2-Diacyl-sn-glycerol (dihexadec-9-enoyl, n-C16:1) [periplasm] => 1,2-Diacyl-sn-glycerol (dihexadec-9-enoyl, n-C16:1) [cytosol]

6. 1,2 diacylglycerol transport via flipping (periplasm to cytoplasm, n-C18:0)
   1,2-Diacyl-sn-glycerol (dioctadecanoyl, n-C18:0) [periplasm] => 1,2-Diacyl-sn-glycerol (dioctadecanoyl, n-C18:0) [cytosol]

7. 1,2 diacylglycerol transport via flipping (periplasm to cytoplasm, n-C18:1)
   1,2-Diacyl-sn-glycerol (dioctadec-11-enoyl, n-C18:1) [periplasm] => 1,2-Diacyl-sn-glycerol (dioctadec-11-enoyl, n-C18:1) [cytosol]

8. (R)-Propane-1,2-diol facilitated transport (periplasm)
   (R)-Propane-1,2-diol [periplasm] <=> (R)-Propane-1,2-diol [cytosol]
   Genes: k141_131_1

9. (S)-Propane-1,2-diol facilitated transport (periplasm)
   (S)-Propane-1,2-diol [periplasm] <=> (S)-Propane-1,2-diol [cytosol]
   Genes: k141_131_1

10. 2 5 diketo D gluconate transport via proton symport  reversible  periplasm
   2,5-diketo-D-gluconate [periplasm] + H+ [periplasm] => 2,5-diketo-D-gluconate [cytosol] + H+ [cytosol]

11. 2-Acyl-sn-glycero-3-phosphoethanolamine (n-C12:0) transporter via facilitated diffusion (periplasm)
   2-Acyl-sn-glycero-3-phosphoethanolamine (n-C12:0) [periplasm] => 2-Acyl-sn-glycero-3-phosphoethanolamine (n-C12:0) [cytosol]

12. 2-Acyl-sn-glycero-3-phosphoethanolamine (n-C14:0) transporter via facilitated diffusion (periplasm)
   2-Acyl-sn-glycero-3-phosphoethanolamine (n-C14:0) [periplasm] => 2-Acyl-sn-glycero-3-phosphoethanolamine (n-C14:0) [cytosol]

13. 2-Acyl-sn-glycero-3-phosphoethanolamine (n-C14:1) transporter via facilitated diffusion (periplasm)
   2-Acyl-sn-glycero-3-phosphoethanolamine (n-C14:1) [periplasm] => 2-Acyl-sn-glycero-3-phosphoethanolamine (n-C14:1) [cytosol]

14. 2-Acyl-sn-glycero-3-phosphoethanolamine (n-C16:0) transporter via facilitated diffusion (periplasm)
   2-Acyl-sn-glycero-3-phosphoethanolamine (n-C16:0) [periplasm] => 2-Acyl-sn-glycero-3-phosphoethanolamine (n-C16:0) [cytosol]

15. 2-Acyl-sn-glycero-3-phosphoethanolamine (n-C16:1) transporter via facilitated diffusion (periplasm)
   2-Acyl-sn-glycero-3-phosphoethanolamine (n-C16:1) [periplasm] => 2-Acyl-sn-glycero-3-phosphoethanolamine (n-C16:1) [cytosol]

16. 2-Acyl-sn-glycero-3-phosphoethanolamine (n-C18:0) transporter via facilitated diffusion (periplasm)
   2-Acyl-sn-glycero-3-phosphoethanolamine (n-C18:0) [periplasm] => 2-Acyl-sn-glycero-3-phosphoethanolamine (n-C18:0) [cytosol]

17. 2-Acyl-sn-glycero-3-phosphoethanolamine (n-C18:1) transporter via facilitated diffusion (periplasm)
   2-Acyl-sn-glycero-3-phosphoethanolamine (n-C18:1) [periplasm] => 2-Acyl-sn-glycero-3-phosphoethanolamine (n-C18:1) [cytosol]

18. 2-Acyl-sn-glycero-3-phosphoglycerol (n-C12:0) transporter via facilitated diffusion (periplasm)
   2-Acyl-sn-glycero-3-phosphoglycerol (n-C12:0) [periplasm] => 2-Acyl-sn-glycero-3-phosphoglycerol (n-C12:0) [cytosol]

19. 2-Acyl-sn-glycero-3-phosphoglycerol (n-C14:1) transporter via facilitated diffusion (periplasm)
   2-Acyl-sn-glycero-3-phosphoglycerol (n-C14:1) [periplasm] => 2-Acyl-sn-glycero-3-phosphoglycerol (n-C14:1) [cytosol]

20. 2-Acyl-sn-glycero-3-phosphoglycerol (n-C16:1) transporter via facilitated diffusion (periplasm)
   2-Acyl-sn-glycero-3-phosphoglycerol (n-C16:1) [periplasm] => 2-Acyl-sn-glycero-3-phosphoglycerol (n-C16:1) [cytosol]

21. 2-Acyl-sn-glycero-3-phosphoglycerol (n-C18:1) transporter via facilitated diffusion (periplasm)
   2-Acyl-sn-glycero-3-phosphoglycerol (n-C18:1) [periplasm] => 2-Acyl-sn-glycero-3-phosphoglycerol (n-C18:1) [cytosol]

22. 2 ketogluconate transporter
   2-Dehydro-D-gluconate [periplasm] + H+ [periplasm] => 2-Dehydro-D-gluconate [cytosol] + H+ [cytosol]

23. 4 Oxopentanoate transport via Na symport
   4 Oxopentanoate [periplasm] + Sodium [periplasm] => 4 Oxopentanoate [cytosol] + Sodium [cytosol]

24. N-Acetyl-D-glucosamine transport via PEP:Pyr PTS  (periplasm)
   N-Acetyl-D-glucosamine [periplasm] + Phosphoenolpyruvate [cytosol] => N-Acetyl-D-glucosamine 6-phosphate [cytosol] + Pyruvate [cytosol]
   Genes: k141_70_6

25. Na+/Acetate symport (periplasm)
   Acetate [periplasm] + Sodium [periplasm] => Acetate [cytosol] + Sodium [cytosol]

26. Adenosine transport in via proton symport (periplasm)
   Adenosine [periplasm] + H+ [periplasm] => Adenosine [cytosol] + H+ [cytosol]
   Genes: k141_59_46

27. Ampicilin transport  periplasm
   Ampicillin [periplasm] => Ampicillin [cytosol]

28. L-arginine transport via ABC system (periplasm), EC 3.6.3.21
   L-Arginine [periplasm] + ATP [cytosol] + H2O [cytosol] => ADP [cytosol] + L-Arginine [cytosol] + H+ [cytosol] + Phosphate [cytosol]
   Genes: k141_106_130 or k141_47_9 or k141_88_102

29. Arsenate reversible transport via symport (periplasm)
   Arsenate [periplasm] + H+ [periplasm] => Arsenate [cytosol] + H+ [cytosol]
   Genes: k141_122_119

30. L-aspartate transport via ABC system (periplasm), EC 3.6.3.21
   L-Aspartate [periplasm] + ATP [cytosol] + H2O [cytosol] => ADP [cytosol] + L-Aspartate [cytosol] + H+ [cytosol] + Phosphate [cytosol]
   Genes: k141_106_130 or k141_123_34 or k141_34_77 or k141_47_9

31. L-aspartate uptake via facillitated diffusion
   L-Aspartate [periplasm] <=> L-Aspartate [cytosol]
   Genes: k141_109_45

32. Succinate:aspartate antiporter (periplasm)
   L-Aspartate [periplasm] + Succinate [cytosol] <=> L-Aspartate [cytosol] + Succinate [periplasm]
   Genes: k141_64_51

33. Succinate transport via diffusion in (periplasm)
   Succinate [periplasm] <=> Succinate [cytosol]
   Genes: k141_109_45

34. Succinate:fumarate antiporter (periplasm)
   Fumarate [periplasm] + Succinate [cytosol] <=> Fumarate [cytosol] + Succinate [periplasm]
   Genes: k141_64_51

35. Fumarate transport via diffusion in (periplasm)
   Fumarate [periplasm] <=> Fumarate [cytosol]
   Genes: k141_109_45

36. Succintate transport via proton symport (3 H) (periplasm)
   3 H+ [periplasm] + Succinate [periplasm] => 3 H+ [cytosol] + Succinate [cytosol]
   Genes: k141_64_51

37. Succinate:malate antiporter (periplasm)
   L-Malate [periplasm] + Succinate [cytosol] <=> L-Malate [cytosol] + Succinate [periplasm]
   Genes: k141_64_51

38. Succinate:D-tartrate antiporter (periplasm)
   Succinate [cytosol] + D-tartrate [periplasm] <=> Succinate [periplasm] + D-tartrate [cytosol]
   Genes: k141_64_51

39. D Tartrate facilitated transport periplasm
   D-tartrate [periplasm] <=> D-tartrate [cytosol]
   Genes: k141_59_38

40. L-asparate transport via proton symport (3 H) (periplasm)
   L-Aspartate [periplasm] + 3 H+ [periplasm] => L-Aspartate [cytosol] + 3 H+ [cytosol]
   Genes: k141_64_51

41. Benzoate transport in via proton symport (periplasm)
   Benzoate [periplasm] + H+ [periplasm] => Benzoate [cytosol] + H+ [cytosol]

42. Calcium transport via ABC system (periplasm), EC 3.6.3.8
   ATP [cytosol] + Calcium [periplasm] + H2O [cytosol] => ADP [cytosol] + Calcium [cytosol] + H+ [cytosol] + Phosphate [cytosol]
   Genes: k141_150_156

43. Chloramphenicol transport via diffusion  periplasm to cytosol
   Chloramphenicol [periplasm] => Chloramphenicol [cytosol]

44. CO2 transporter via diffusion (periplasm)
   CO2 [periplasm] <=> CO2 [cytosol]
   Genes: none (spontaneous)

45. L-carnitine transport via ABC system (periplasm)
   ATP [cytosol] + L-Carnitine [periplasm] + H2O [cytosol] => ADP [cytosol] + L-Carnitine [cytosol] + H+ [cytosol] + Phosphate [cytosol]
   Genes: k141_87_52

46. Copper transport via ABC system (periplasm), EC 3.6.3.4
   ATP [cytosol] + Copper [periplasm] + H2O [cytosol] => ADP [cytosol] + Copper [cytosol] + H+ [cytosol] + Phosphate [cytosol]
   Genes: k141_159_83 or k141_20_91

47. Cytidine transport in via proton symport (periplasm)
   Cytidine [periplasm] + H+ [periplasm] => Cytidine [cytosol] + H+ [cytosol]
   Genes: k141_59_46

48. Co transport via diffusion (periplasm to cytosol)
   Carbon monoxide [periplasm] <=> Carbon monoxide [cytosol]
   Genes: none (spontaneous)

49. Deoxyadenosine transport in via proton symport (periplasm)
   Deoxyadenosine [periplasm] + H+ [periplasm] => Deoxyadenosine [cytosol] + H+ [cytosol]
   Genes: k141_59_46

50. D-alanine transport via ABC peptide transporter
   D-Alanine [periplasm] + ATP [cytosol] + H2O [cytosol] => ADP [cytosol] + D-Alanine [cytosol] + H+ [cytosol] + Phosphate [cytosol]
   Genes: k141_41_100

51. Deoxycytidine transport in via proton symport (periplasm)
   Deoxycytidine [periplasm] + H+ [periplasm] => Deoxycytidine [cytosol] + H+ [cytosol]
   Genes: k141_59_46

52. Deoxyguanosine transport in via proton symport (periplasm)
   Deoxyguanosine [periplasm] + H+ [periplasm] => Deoxyguanosine [cytosol] + H+ [cytosol]
   Genes: k141_59_46

53. Deoxyinosine transport in via proton symport (periplasm)
   Deoxyinosine [periplasm] + H+ [periplasm] => Deoxyinosine [cytosol] + H+ [cytosol]
   Genes: k141_59_46

54. Deoxyuridine transport in via proton symport (periplasm)
   Deoxyuridine [periplasm] + H+ [periplasm] => Deoxyuridine [cytosol] + H+ [cytosol]
   Genes: k141_59_46

55. 1-deoxy-d-xyluose transport
   1-deoxy-D-xylulose [periplasm] + H+ [periplasm] => 1-deoxy-D-xylulose [cytosol] + H+ [cytosol]

56. Ethanolamine transport in via proton symport
   Ethanolamine [periplasm] + H+ [periplasm] => Ethanolamine [cytosol] + H+ [cytosol]
   Genes: k141_20_100

57. Ethanol reversible transport via diffusion (periplasm)
   Ethanol [periplasm] <=> Ethanol [cytosol]
   Genes: none (spontaneous)

58. Fatty-acid--CoA ligase (isobutanoate transport via vectoral Co-A coupling)
   ATP [cytosol] + CoA [cytosol] + H+ [periplasm] + Isobutyrate [periplasm] => AMP [cytosol] + H+ [cytosol] + Isobutyryl-CoA [cytosol] + Diphosphate [cytosol]
   Genes: k141_150_82

59. Fatty-acid--CoA ligase (butanoate transport via vectoral Co-A coupling)
   ATP [cytosol] + Butyrate (n-C4:0) [periplasm] + CoA [cytosol] + H+ [periplasm] => AMP [cytosol] + Butanoyl-CoA [cytosol] + H+ [cytosol] + Diphosphate [cytosol]
   Genes: k141_150_82

60. Fatty-acid--CoA ligase (isovalerate transport via vectoral Co-A coupling)
   3-Methylbutanoic acid [periplasm] + ATP [cytosol] + CoA [cytosol] + H+ [periplasm] => AMP [cytosol] + H+ [cytosol] + Isovaleryl-CoA [cytosol] + Diphosphate [cytosol]
   Genes: k141_150_82

61. Fatty-acid--CoA ligase (pentanoate / valerate transport via vectoral Co-A coupling)
   ATP [cytosol] + CoA [cytosol] + H+ [periplasm] + Pentanoate [periplasm] => AMP [cytosol] + H+ [cytosol] + Diphosphate [cytosol] + Pentanoyl-CoA [cytosol]
   Genes: k141_150_69 or k141_150_82 or k141_34_28

62. Formaldehyde transport via diffusion (periplasm)
   Formaldehyde [periplasm] <=> Formaldehyde [cytosol]
   Genes: none (spontaneous)

63. Iron (III) transport via ABC system (GTP) (periplasm)
   Iron (Fe3+) [periplasm] + GTP [cytosol] + H2O [cytosol] => Iron (Fe3+) [cytosol] + GDP [cytosol] + H+ [cytosol] + Phosphate [cytosol]
   Genes: k141_106_5

64. Enterochelin transport2 via ABC system periplasm
   ATP [cytosol] + Enterochelin [cytosol] + H2O [cytosol] => ADP [cytosol] + Enterochelin [periplasm] + H+ [cytosol] + Phosphate [cytosol]
   Genes: k141_31_79

65. Fructose transport via PEP:Pyr PTS (f6p generating) (periplasm)
   D-Fructose [periplasm] + Phosphoenolpyruvate [cytosol] => D-Fructose 6-phosphate [cytosol] + Pyruvate [cytosol]
   Genes: k141_70_6

66. D-fructose transport via PEP:Pyr PTS (periplasm)
   D-Fructose [periplasm] + Phosphoenolpyruvate [cytosol] => D-Fructose 1-phosphate [cytosol] + Pyruvate [cytosol]
   Genes: k141_70_6

67. Fumarate transport via proton symport (3 H) (periplasm)
   Fumarate [periplasm] + 3 H+ [periplasm] => Fumarate [cytosol] + 3 H+ [cytosol]
   Genes: k141_64_51

68. Sn-glycerol-3-phosphoglycerol transport via ABC system (periplasm)
   ATP [cytosol] + Glycerophosphoglycerol [periplasm] + H2O [cytosol] => ADP [cytosol] + Glycerophosphoglycerol [cytosol] + H+ [cytosol] + Phosphate [cytosol]

69. D-galactose transport via ABC system (periplasm), EC 3.6.3.17
   ATP [cytosol] + D-Galactose [periplasm] + H2O [cytosol] => ADP [cytosol] + D-Galactose [cytosol] + H+ [cytosol] + Phosphate [cytosol]
   Genes: k141_88_184 or k141_99_41

70. D-galactose transport in via proton symport (periplasm)
   D-Galactose [periplasm] + H+ [periplasm] => D-Galactose [cytosol] + H+ [cytosol]
   Genes: k141_31_148

71. D-glucose transport via PEP:Pyr PTS (periplasm)
   D-Glucose [periplasm] + Phosphoenolpyruvate [cytosol] => D-Glucose 6-phosphate [cytosol] + Pyruvate [cytosol]
   Genes: k141_70_6

72. D-glucose transport in via proton symport (periplasm)
   D-Glucose [periplasm] + H+ [periplasm] => D-Glucose [cytosol] + H+ [cytosol]
   Genes: k141_31_148 or k141_98_39

73. L-glutamine transport via ABC system (periplasm), EC 3.6.3.21
   ATP [cytosol] + L-Glutamine [periplasm] + H2O [cytosol] => ADP [cytosol] + L-Glutamine [cytosol] + H+ [cytosol] + Phosphate [cytosol]
   Genes: k141_106_130 or k141_34_77

74. 4-aminobutyrate/glutamate antiport (periplasm)
   4-Aminobutanoate [cytosol] + L-Glutamate [periplasm] <=> 4-Aminobutanoate [periplasm] + L-Glutamate [cytosol]
   Genes: k141_137_53

75. L-glutamate transport via ABC system (periplasm), EC 3.6.3.21
   ATP [cytosol] + L-Glutamate [periplasm] + H2O [cytosol] => ADP [cytosol] + L-Glutamate [cytosol] + H+ [cytosol] + Phosphate [cytosol]
   Genes: k141_106_130 or k141_123_34 or k141_34_77 or k141_47_9

76. Glyceraldehyde facilitated diffusion (periplasm)
   D-Glyceraldehyde [periplasm] <=> D-Glyceraldehyde [cytosol]
   Genes: k141_131_1

77. Glycerol transport via channel (periplasm)
   Glycerol [cytosol] <=> Glycerol [periplasm]
   Genes: k141_131_1 (can also be spontaneous)

78. Glutathione export via ABC system (cytoplasm to periplasm)
   ATP [cytosol] + Reduced glutathione [cytosol] + H2O [cytosol] => ADP [cytosol] + Reduced glutathione [periplasm] + H+ [cytosol] + Phosphate [cytosol]
   Genes: k141_137_35 or k141_64_55 or k141_94_9 or k141_99_74

79. Bicarbonate transport (Na/HCO3 cotransport periplasme)
   Bicarbonate [periplasm] + Sodium [periplasm] => Bicarbonate [cytosol] + Sodium [cytosol]
   Genes: k141_109_45

80. H2O transport via diffusion (periplasm)
   H2O [periplasm] <=> H2O [cytosol]
   Genes: k141_131_1 (can also be spontaneous)

81. Hydrogen transport diffusion (periplasm)
   Hydrogen [periplasm] <=> Hydrogen [cytosol]
   Genes: none (spontaneous)

82. Mercury  Hg2  transport via diffusion  periplasm to cytoplasm
   Mercury charged 2 [periplasm] => Mercury charged 2 [cytosol]

83. L-histidine transport via ABC system (periplasm), EC 3.6.3.21
   ATP [cytosol] + H2O [cytosol] + L-Histidine [periplasm] => ADP [cytosol] + H+ [cytosol] + L-Histidine [cytosol] + Phosphate [cytosol]
   Genes: k141_123_32 or k141_47_9 or k141_88_102

84. L-isoleucine transport via ABC system (periplasm)
   ATP [cytosol] + H2O [cytosol] + L-Isoleucine [periplasm] => ADP [cytosol] + H+ [cytosol] + L-Isoleucine [cytosol] + Phosphate [cytosol]
   Genes: k141_123_32 or k141_41_100 or k141_47_9 or (k141_122_175 and k141_123_32) or (k141_123_32 and k141_59_42)

85. Indole transport via proton symport, irreversible (periplasm)
   H+ [periplasm] + Indole [periplasm] => H+ [cytosol] + Indole [cytosol]
   Genes: k141_99_119 or (k141_145_51 and k141_99_119)

86. L-alanyl-D-glutamate transport in via proton symport (periplasm)
   L-alanine-D-glutamate [periplasm] + H+ [periplasm] => L-alanine-D-glutamate [cytosol] + H+ [cytosol]
   Genes: k141_31_134

87. L-alanyl-L-glutamate transport in via proton symport (periplasm)
   L-alanine-L-glutamate [periplasm] + H+ [periplasm] => L-alanine-L-glutamate [cytosol] + H+ [cytosol]
   Genes: k141_31_134

88. L-cysteate transport via ABC system (periplasm)
   L-Cysteate [periplasm] + ATP [cytosol] + H2O [cytosol] => L-Cysteate [cytosol] + ADP [cytosol] + H+ [cytosol] + Phosphate [cytosol]
   Genes: k141_137_35

89. L-leucine transport via ABC system (periplasm)
   ATP [cytosol] + H2O [cytosol] + L-Leucine [periplasm] => ADP [cytosol] + H+ [cytosol] + L-Leucine [cytosol] + Phosphate [cytosol]
   Genes: k141_123_32 or k141_41_100 or k141_47_9 or (k141_122_175 and k141_123_32) or (k141_123_32 and k141_59_42)

90. L-Lyxose transport via proton symport (periplasm)
   H+ [periplasm] + L-Lyxose [periplasm] => H+ [cytosol] + L-Lyxose [cytosol]
   Genes: k141_34_17

91. Maltohexaose transport via ABC system (periplasm)
   ATP [cytosol] + H2O [cytosol] + Maltohexaose [periplasm] => ADP [cytosol] + H+ [cytosol] + Maltohexaose [cytosol] + Phosphate [cytosol]
   Genes: k141_76_4

92. Maltose transport via ABC system (periplasm), EC 3.6.3.19
   ATP [cytosol] + H2O [cytosol] + Maltose [periplasm] => ADP [cytosol] + H+ [cytosol] + Maltose [cytosol] + Phosphate [cytosol]
   Genes: k141_76_4

93. Maltose transport via PEP:Pyr PTS (periplasm)
   Maltose [periplasm] + Phosphoenolpyruvate [cytosol] => Maltose 6'-phosphate [cytosol] + Pyruvate [cytosol]
   Genes: k141_70_6

94. Malate transport via proton symport (3 H) (periplasm)
   3 H+ [periplasm] + L-Malate [periplasm] => 3 H+ [cytosol] + L-Malate [cytosol]
   Genes: k141_64_51

95. D-mannose transport via PEP:Pyr PTS (periplasm)
   D-Mannose [periplasm] + Phosphoenolpyruvate [cytosol] => D-Mannose 6-phosphate [cytosol] + Pyruvate [cytosol]
   Genes: k141_70_6

96. Methanol reversible transport via diffusion (periplasm)
   Methanol [periplasm] <=> Methanol [cytosol]
   Genes: none (spontaneous)

97. 1-O-methyl-Beta-D-glucuronate transport via proton symport (periplasm)
   H+ [periplasm] + 1-O-methyl-Beta-D-glucuronate [periplasm] => H+ [cytosol] + 1-O-methyl-Beta-D-glucuronate [cytosol]
   Genes: k141_47_47

98. L-methionine transport via ABC system (periplasm)
   ATP [cytosol] + H2O [cytosol] + L-Methionine [periplasm] => ADP [cytosol] + H+ [cytosol] + L-Methionine [cytosol] + Phosphate [cytosol]
   Genes: k141_122_98 or k141_47_9 or k141_88_162

99. Methanesulfonate transport via ABC system (periplasm)
   ATP [cytosol] + H2O [cytosol] + Methanesulfonate [periplasm] => ADP [cytosol] + H+ [cytosol] + Methanesulfonate [cytosol] + Phosphate [cytosol]
   Genes: k141_122_83 or k141_137_35 or k141_76_4

100. Passive diffusion
   M-Xylene [periplasm] <=> M-Xylene [cytosol]

101. Nitrogen exchange, diffusion (periplasm)
   Nitrogen [periplasm] <=> Nitrogen [cytosol]

102. Ammonia transport out via proton antiport
   H+ [periplasm] + Ammonium [cytosol] => H+ [cytosol] + Ammonium [periplasm]
   Genes: k141_88_168

103. Nitrate transport via ABC system (periplasm), EC 3.6.3.26
   ATP [cytosol] + H2O [cytosol] + Nitrate [periplasm] => ADP [cytosol] + H+ [cytosol] + Nitrate [cytosol] + Phosphate [cytosol]
   Genes: k141_137_35

104. Ornithine transport via ABC system (periplasm), EC 3.6.3.21
   ATP [cytosol] + H2O [cytosol] + Ornithine [periplasm] => ADP [cytosol] + H+ [cytosol] + Ornithine [cytosol] + Phosphate [cytosol]
   Genes: k141_88_102 or k141_99_41

105. Phosphatidate transport via ABC system (n-C12:0, periplasm)
   ATP [cytosol] + H2O [cytosol] + 1,2-didodecanoyl-sn-glycerol 3-phosphate [cytosol] => ADP [cytosol] + H+ [cytosol] + 1,2-didodecanoyl-sn-glycerol 3-phosphate [periplasm] + Phosphate [cytosol]
   Genes: k141_99_74

106. Phosphatidate transport via ABC system (n-C14:0, periplasm)
   ATP [cytosol] + H2O [cytosol] + 1,2-ditetradecanoyl-sn-glycerol 3-phosphate [cytosol] => ADP [cytosol] + H+ [cytosol] + 1,2-ditetradecanoyl-sn-glycerol 3-phosphate [periplasm] + Phosphate [cytosol]
   Genes: k141_99_74

107. Phosphatidate transport via ABC system (n-C14:1, periplasm)
   ATP [cytosol] + H2O [cytosol] + 1,2-ditetradec-7-enoyl-sn-glycerol 3-phosphate [cytosol] => ADP [cytosol] + H+ [cytosol] + 1,2-ditetradec-7-enoyl-sn-glycerol 3-phosphate [periplasm] + Phosphate [cytosol]
   Genes: k141_99_74

108. Phosphatidate transport via ABC system (n-C16:0, periplasm)
   ATP [cytosol] + H2O [cytosol] + 1,2-dihexadecanoyl-sn-glycerol 3-phosphate [cytosol] => ADP [cytosol] + H+ [cytosol] + 1,2-dihexadecanoyl-sn-glycerol 3-phosphate [periplasm] + Phosphate [cytosol]
   Genes: k141_99_74

109. Phosphatidate transport via ABC system (n-C16:1, periplasm)
   ATP [cytosol] + H2O [cytosol] + 1,2-dihexadec-9-enoyl-sn-glycerol 3-phosphate [cytosol] => ADP [cytosol] + H+ [cytosol] + 1,2-dihexadec-9-enoyl-sn-glycerol 3-phosphate [periplasm] + Phosphate [cytosol]
   Genes: k141_99_74

110. Phosphatidate transport via ABC system (n-C18:0, periplasm)
   ATP [cytosol] + H2O [cytosol] + 1,2-dioctadecanoyl-sn-glycerol 3-phosphate [cytosol] => ADP [cytosol] + H+ [cytosol] + 1,2-dioctadecanoyl-sn-glycerol 3-phosphate [periplasm] + Phosphate [cytosol]
   Genes: k141_99_74

111. Phosphatidate transport via ABC system (n-C18:1, periplasm)
   ATP [cytosol] + H2O [cytosol] + 1,2-dioctadec-11-enoyl-sn-glycerol 3-phosphate [cytosol] => ADP [cytosol] + H+ [cytosol] + 1,2-dioctadec-11-enoyl-sn-glycerol 3-phosphate [periplasm] + Phosphate [cytosol]
   Genes: k141_99_74